One subsystem of AGORA2 Staphylococcus epidermidis NIH04008, a genome-scale metabolic model of Staphylococcus epidermidis NIH04008, version 2.01: 10 reactions and 17 genes.

- 2-Hydroxybutyrate + NAD+ <=> 2-Oxobutanoate + H+ + NADH in the cytosol. 2-Hydroxybutyrate:NAD+ Oxidoreductase (EC 1.1.1.27), encoded by EQW00_RS01975 [WP_001830650.1] or HMPREF9972_RS05760. Rhea 36374; KEGG R01000; MetaNetX MNXR94796.
- 2-Oxobutanoate + CoA => Formate + Propanoyl-CoA in the cytosol. 2-Oxobutanoate formate lyase (EC 2.3.1.54), encoded by HMPREF9972_RS11000. MetaNetX MNXR3938.
- phosphate + Propanoyl-CoA => CoA + Propanoyl phosphate in the cytosol. Phosphate acetyltransferase (EC 2.3.1.8), encoded by HMPREF9972_RS13055 or pta [WP_001832032.1]. MetaNetX MNXR4501.
- ADP + Propanoyl phosphate <=> ATP + Propionate in the cytosol. Propionate kinase (EC 2.7.2.1), encoded by WP_002504852.1 or HMPREF9972_RS09730. MetaNetX MNXR4375.
- (S)-methylmalonyl-CoA(5-) + Pyruvate <=> Oxaloacetate + Propanoyl-CoA in the cytosol. S 2 Methyl 3 oxopropanoyl CoA pyruvate carboxyltransferase, encoded by EQW00_RS08240 [WP_001830068.1] or HMPREF9972_RS06630. MetaNetX MNXR84576.
- Malonyl-CoA + Pyruvate <=> Acetyl-CoA + Oxaloacetate in the cytosol. Malonyl CoA pyruvate carboxytransferase, encoded by EQW00_RS08240 [WP_001830068.1] or HMPREF9972_RS06630. MetaNetX MNXR14578.
- Acetoacetate + ATP + CoA => Acetoacetyl-CoA + AMP + Diphosphate in the cytosol. Acetoacetyl Coenzyme A:Acetate Coa-Transferase (EC 6.2.1.16), encoded by (EQW00_RS10915 [WP_002438725.1] or HMPREF9972_RS10855 or HMPREF9972_RS06300) and unknown gene. Rhea 16120; KEGG R01357; MetaNetX MNXR95136.
- ATP + H+ + Isobutyrate, 2-Methylpropanoate <=> 2-Methylpropanoyl phosphate + ADP in the cytosol. ATP:branched-chain-fatty-acid 1-phosphotransferase, encoded by WP_002504549.1 or WP_002467930.1.
- H2O + (S)-methylmalonyl-CoA(5-) <=> Methylmalonate + CoA + H+ in the cytosol. (S)-Methylmalonyl-CoA hydrolase, encoded by HMPREF9972_RS12480. MetaNetX MNXR84987.
- CoA + 3-oxopropanoate + NADP+ <=> H+ + Malonyl-CoA + NADPH in the cytosol. 3-Oxopropanoate:NADP+ oxidoreductase (decarboxylating, CoA-acetylating), encoded by EQW00_RS07295 [WP_001831123.1] or HMPREF9972_RS07325. MetaNetX MNXR8994.

Subsystem: Propanoate metabolism